Oxidative phosphorylation in Acinetobacter baumannii strain 470.2673
Subsystem of iCN718 strain model 470.2673, a genome-scale metabolic model of Acinetobacter baumannii strain 470.2673. It holds 7 reactions and 30 genes.

reaction | equation | compartment | EC | gene rule | PMID
NADH5: NADH dehydrogenase (ubiquinone-8 ) | H+ + Nicotinamide adenine dinucleotide - reduced + Ubiquinone-8 -> Nicotinamide adenine dinucleotide + Ubiquinol-8 | cytosol | - | (ABAYE3048 and ABAYE3049 and ABAYE3050 and ABAYE3051 and ABAYE3052 and ABAYE3053 and ABAYE3054 and ABAYE3055 and ABAYE3056 and ABAYE3057 and ABAYE3058 and ABAYE3059 and ABAYE3060) and (ABAYE0977 or ABAYE1736) | -
NADH10: NADH dehydrogenase (menaquinone-8 & 0 protons) | H+ + Menaquinone 8 + Nicotinamide adenine dinucleotide - reduced -> Menaquinol 8 + Nicotinamide adenine dinucleotide | cytosol | - | (ABAYE3048 and ABAYE3049 and ABAYE3050 and ABAYE3051 and ABAYE3052 and ABAYE3053 and ABAYE3054 and ABAYE3055 and ABAYE3056 and ABAYE3057 and ABAYE3058 and ABAYE3059 and ABAYE3060) and (ABAYE0977 or ABAYE1736) | -
NADH9: NADH dehydrogenase (demethylmenaquinone-8 & 0 protons) | 2-Demethylmenaquinone 8 + H+ + Nicotinamide adenine dinucleotide - reduced -> 2-Demethylmenaquinol 8 + Nicotinamide adenine dinucleotide | cytosol | - | (ABAYE3048 and ABAYE3049 and ABAYE3050 and ABAYE3051 and ABAYE3052 and ABAYE3053 and ABAYE3054 and ABAYE3055 and ABAYE3056 and ABAYE3057 and ABAYE3058 and ABAYE3059 and ABAYE3060) and (ABAYE0977 or ABAYE1736) | -
SUCD4: Succinate dehyrdogenase | Flavin adenine dinucleotide reduced + Ubiquinone-8 -> Flavin adenine dinucleotide oxidized + Ubiquinol-8 | cytosol | - | ABAYE0774 and ABAYE0775 and ABAYE0776 and sdhB | -
CYTBD: Cytochrome oxidase bd (ubiquinol-8: 2 protons) | 2 H+ [cytosol] + 0.5 O2 [cytosol] + Ubiquinol-8 [cytosol] -> H2O [cytosol] + 2 H+ [extracellular space] + Ubiquinone-8 [cytosol] | several | - | ABAYE1385 and ABAYE1386 and ABAYE1387 and ABAYE1388 and ABAYE1389 and ((ABAYE1636 and ABAYE1637) or (ABAYE2219 and ABAYE2220)) | -
PPA: Inorganic diphosphatase | H2O + Diphosphate -> H+ + 2 Phosphate | cytosol | 3.6.1.1 | ABAYE3675 | -
PPK: Polyphosphate kinase | ATP C10H12N5O13P3 + Phosphate <-> ADP C10H12N5O10P2 + Diphosphate | cytosol | - | ABAYE2803 | -